# Cardiolipin Biosynthesis CL(14:0/a-17:0/i-20:0/i-21:0) (PW204577)

Organism: Homo sapiens
Category: Metabolic

## Reactions among these elements
1. Dihydroxyacetone phosphate + NADH => Glycerol 3-phosphate + NAD; catalysed by Glycerol-3-phosphate dehydrogenase [NAD(+)], cytoplasmic (GPD1)
2. Tetradecanoyl-CoA  + Glycerol 3-phosphate => Coenzyme A + LysoPA(14:0/0:0); catalysed by Glycerol-3-phosphate acyltransferase (GPAM), glycerol-3-phosphate acyltransferase

## Proteins
Glycerol-3-phosphate dehydrogenase [NAD(+)], cytoplasmic (GPD1, P21695); 1-Acyl-sn-glycerol-3-phosphate acyltransferase epsilon (AGPAT5, Q9NUQ2); Phosphatidate cytidylyltransferase 2 (CDS2, O95674); CDP-diacylglycerol--glycerol-3-phosphate 3-phosphatidyltransferase, mitochondrial (PGS1, Q32NB8); Phosphatidylglycerophosphatase and protein-tyrosine phosphatase 1 (PTPMT1, Q8WUK0); Cardiolipin synthase (CRLS1, Q9UJA2); Glycerol-3-phosphate acyltransferase

## Genes in the diagram
GPAM

## Metabolites
Anteisoheptadecanoyl-CoA; CDP-DG(i-20:0/i-21:0); Coenzyme A; Cytidine monophosphate; Cytidine triphosphate; Dihydroxyacetone phosphate; Glycerol 3-phosphate; Hydrogen Ion; LysoPA(14:0/0:0); NAD; NADH; PG(16:0/16:0); Phosphate; Pyrophosphate; Tetradecanoyl-CoA ; Water

## Summary
Cardiolipin (CL) is an important component of the inner mitochondrial membrane where it constitutes about 20% of the total lipid composition. It is essential for the optimal function of numerous enzymes that are involved in mitochondrial energy metabolism (Wikipedia). Cardiolipin biosynthesis occurs mainly in the mitochondria, but there also exists an alternative synthesis route for CDP-diacylglycerol that takes place in the endoplasmic reticulum. This second route may supplement this pathway. All membrane-localized enzymes are coloured dark green in the image. First, dihydroxyacetone phosphate (or glycerone phosphate) from glycolysis is used by the cytosolic enzyme glycerol-3-phosphate dehydrogenase [NAD(+)] to synthesize sn-glycerol 3-phosphate. Second, the mitochondrial outer membrane enzyme glycerol-3-phosphate acyltransferase esterifies an acyl-group to the sn-1 position of sn-glycerol 3-phosphate to form 1-acyl-sn-glycerol 3-phosphate (lysophosphatidic acid or LPA). Third, the enzyme 1-acyl-sn-glycerol-3-phosphate acyltransferase converts LPA into phosphatidic acid (PA or 1,2-diacyl-sn-glycerol 3-phosphate) by esterifying an acyl-group to the sn-2 position of the glycerol backbone. PA is then transferred to the inner mitochondrial membrane to continue cardiolipin synthesis. Fourth, magnesium-dependent phosphatidate cytidylyltransferase catalyzes the conversion of PA into CDP-diacylglycerol. Fifth, CDP-diacylglycerol--glycerol-3-phosphate 3-phosphatidyltransferase synthesizes phosphatidylglycerophosphate (PGP). Sixth, phosphatidylglycerophosphatase and protein-tyrosine phosphatase dephosphorylates PGP to form phosphatidylglycerol (PG). Last, cardiolipin synthase catalyzes the synthesis of cardiolipin by transferring a phosphatidyl group from a second CDP-diacylglycerol to PG. It requires a divalent metal cation cofactor.

## References
PMID 16678169, PMID 21173190, PMID 22409430, PMID 16460752